Pyruvate metabolism in Campylobacter concisus 2 (metagenomic species pangenome msp_0844c)
Subsystem of Gut microbiome atlas model msp_0844c, a genome-scale metabolic model of Campylobacter concisus 2 (metagenomic species pangenome msp_0844c). It holds 6 reactions.
The model file names no subsystems; reactions are grouped by the subsystem or pathway that their identifiers have in BiGG, VMH, KEGG or MetaCyc, so a group may be only a fragment of its pathway.

1. (S)-Malate:NADP+ oxidoreductase(oxaloacetate-decarboxylating), EC 1.1.1.38, 1.1.1.39, 1.1.1.40, 4.1.1.3
   NAD + L-Malate ⇌ NADH + CO2 + Pyruvate  (cytosol)

2. Acetyl-CoA:formate C-acetyltransferase, EC 2.3.1.54
   CoA + Pyruvate → Acetyl-CoA + Formate  (cytosol)

3. (S)-Malate:NADP+ oxidoreductase(oxaloacetate-decarboxylating), EC 1.1.1.38, 1.1.1.39, 1.1.1.40, 4.1.1.3
   NADP + L-Malate ⇌ NADPH + CO2 + Pyruvate  (cytosol)

4. (S)-Malate:(acceptor) oxidoreductase, EC 1.1.99.16
   FAD + L-Malate ⇌ Oxaloacetate + FADH2  (cytosol)

5. S-(2-Hydroxyacyl)glutathione hydrolase, EC 3.1.2.6
   H2O + (R)-S-Lactoylglutathione → GSH + H+ + D-Lactate  (cytosol)

6. NTP:pyruvate O2-phosphotransferase, EC 2.7.1.40
   Phosphoenolpyruvate + NDP → Pyruvate + NTP  (cytosol)